# Cardiolipin Biosynthesis CL(a-13:0/18:2(9Z,11Z)/i-12:0/i-21:0) (SMP0043444, PW044348)

Organism: Homo sapiens
Category: Disease

## Description
Cardiolipin (CL) is an important component of the inner mitochondrial membrane where it constitutes about 20% of the total lipid composition. It is essential for the optimal function of numerous enzymes that are involved in mitochondrial energy metabolism. (Wikipedia) Cardiolipin biosynthesis occurs mainly in the mitochondria, but there also exists an alternative synthesis route for CDP-diacylglycerol that takes place in the endoplasmic reticulum. This second route may supplement this pathway. All membrane-localized enzymes are coloured dark green in the image. First, dihydroxyacetone phosphate (or glycerone phosphate) from glycolysis is used by the cytosolic enzyme glycerol-3-phosphate dehydrogenase [NAD(+)] to synthesize sn-glycerol 3-phosphate. Second, the mitochondrial outer membrane enzyme glycerol-3-phosphate acyltransferase esterifies an acyl-group to the sn-1 position of sn-glycerol 3-phosphate to form 1-acyl-sn-glycerol 3-phosphate (lysophosphatidic acid or LPA). Third, the enzyme 1-acyl-sn-glycerol-3-phosphate acyltransferase converts LPA into phosphatidic acid (PA or 1,2-diacyl-sn-glycerol 3-phosphate) by esterifying an acyl-group to the sn-2 position of the glycerol backbone. PA is then transferred to the inner mitochondrial membrane to continue cardiolipin synthesis. Fourth, magnesium-dependent phosphatidate cytidylyltransferase catalyzes the conversion of PA into CDP-diacylglycerol. Fifth, CDP-diacylglycerol--glycerol-3-phosphate 3-phosphatidyltransferase synthesizes phosphatidylglycerophosphate (PGP). Sixth, phosphatidylglycerophosphatase and protein-tyrosine phosphatase dephosphorylates PGP to form phosphatidylglycerol (PG). Last, cardiolipin synthase catalyzes the synthesis of cardiolipin by transferring a phosphatidyl group from a second CDP-diacylglycerol to PG. It requires a divalent metal cation cofactor. Newly synthesized cardiolipins undergo remodeling, a process carried out by the enzyme tafazzin. A mutated tafazzin gene disrupts this post-synthetic remodeling and causes Barth syndrome (BTHS), an X-linked human disease (PMID: 16973164). BTHS patients seem to lack acyl specificity and consequently, many potential cardiolipin species can exist (PMID: 16226238).

## Steps
1. NADH + Dihydroxyacetone phosphate + Hydrogen Ion => NAD + Glycerol 3-phosphate; enzyme: Glycerol-3-phosphate dehydrogenase [NAD(+)], cytoplasmic (GPD1)
2. Anteisotridecanoyl-CoA + Glycerol 3-phosphate => Coenzyme A + LPA(a-13:0/0:0); enzyme: Glycerol-3-phosphate acyltransferase 1, mitochondrial (GPAM)
3. LPA(a-13:0/0:0) + (9Z,11Z)-Octadecadienoyl-CoA => Coenzyme A + PA(a-13:0/18:2(9Z,11Z)); enzyme: 1-acyl-sn-glycerol-3-phosphate acyltransferase epsilon (AGPAT5)
4. Cytidine triphosphate + PA(a-13:0/18:2(9Z,11Z)) => CDP-DG(a-13:0/18:2(9Z,11Z)) + Pyrophosphate; enzyme: Phosphatidate cytidylyltransferase 2 (CDS2); EC 2.7.7.41
5. CDP-DG(a-13:0/18:2(9Z,11Z)) + Glycerol 3-phosphate => Cytidine monophosphate + PGP(a-13:0/18:2(9Z,11Z)); enzyme: CDP-diacylglycerol--glycerol-3-phosphate 3-phosphatidyltransferase, mitochondrial (PGS1); EC 2.7.8.5
6. Water + PGP(a-13:0/18:2(9Z,11Z)) => PG(a-13:0/18:2(9Z,11Z)) + Phosphate; enzyme: Phosphatidylglycerophosphatase and protein-tyrosine phosphatase 1 (PTPMT1)
7. PG(a-13:0/18:2(9Z,11Z)) + CDP-DG(i-12:0/i-21:0) => Cytidine monophosphate + CL(a-13:0/18:2(9Z,11Z)/i-12:0/i-21:0); enzyme: Cardiolipin synthase (CRLS1)

## Linked pathways
Glycolysis via Dihydroxyacetone phosphate

## Proteins
Phosphatidate cytidylyltransferase 2 (CDS2, O95674); Cardiolipin synthase (CRLS1, Q9UJA2); CDP-diacylglycerol--glycerol-3-phosphate 3-phosphatidyltransferase, mitochondrial (PGS1, Q32NB8); Glycerol-3-phosphate acyltransferase 1, mitochondrial (GPAM, Q9HCL2); Glycerol-3-phosphate dehydrogenase [NAD(+)], cytoplasmic (GPD1, P21695); Phosphatidylglycerophosphatase and protein-tyrosine phosphatase 1 (PTPMT1, Q8WUK0); 1-acyl-sn-glycerol-3-phosphate acyltransferase epsilon (AGPAT5, Q9NUQ2)

## Metabolites
(9Z,11Z)-Octadecadienoyl-CoA; Anteisotridecanoyl-CoA; CDP-DG(a-13:0/18:2(9Z,11Z)); CDP-DG(i-12:0/i-21:0); CL(a-13:0/18:2(9Z,11Z)/i-12:0/i-21:0); Coenzyme A; Cytidine monophosphate; Cytidine triphosphate; Dihydroxyacetone phosphate; Glycerol 3-phosphate; Hydrogen Ion; LPA(a-13:0/0:0); NAD; NADH; PA(a-13:0/18:2(9Z,11Z)); PG(a-13:0/18:2(9Z,11Z)); PGP(a-13:0/18:2(9Z,11Z)); Phosphate; Pyrophosphate; Water

## References
PMID 16678169, PMID 21173190, PMID 22409430, PMID 18238778, PMID 16460752, PMID 24549054, PMID 7772607, PMID 14702039, PMID 17974005